Purine metabolism in Kosakonia sacchari SP1
Subsystem of KBase model GCF_000300455.3, a genome-scale metabolic model of Kosakonia sacchari SP1. It holds 65 reactions and 48 genes.
The model file names no subsystems; reactions are grouped by the subsystem or pathway that their identifiers have in BiGG, VMH, KEGG or MetaCyc, so a group may be only a fragment of its pathway.

1. ATP:AMP phosphotransferase (rxn00097_c0), EC 2.7.4.3
   ATP + AMP + H+ <=> 2 ADP  (cytosol)
   Genes: adk

2. AMP phosphoribohydrolase (rxn00131_c0), EC 3.2.2.4
   H2O + AMP <=> ribose-5-phosphate + Adenine  (cytosol)
   Genes: C813_RS31650

3. Adenosine ribohydrolase (rxn00927_c0), EC 3.2.2.1, 3.2.2.7, 3.2.2.8
   H2O + Adenosine <=> D-Ribose + Adenine  (cytosol)
   Genes: rihC

4. Xanthosine ribohydrolase (rxn01545_c0), EC 3.2.2.1, 3.2.2.8
   H2O + Xanthosine <=> D-Ribose + XAN  (cytosol)
   Genes: rihC

5. Inosine ribohydrolase (rxn01299_c0), EC 3.2.2.1, 3.2.2.2, 3.2.2.8
   H2O + Inosine <=> D-Ribose + HYXN  (cytosol)
   Genes: rihC

6. Guanosine ribohydrolase (rxn01226_c0), EC 3.2.2.1, 3.2.2.8
   H2O + Guanosine <=> D-Ribose + Guanine  (cytosol)
   Genes: rihC

7. guanosine:phosphate alpha-D-ribosyltransferase (rxn01548_c0), EC 2.4.2.1, 2.4.2.15
   Phosphate + Guanosine <=> Guanine + Ribose 1-phosphate  (cytosol)
   Genes: C813_RS36310 and deoD

8. GMP:diphosphate 5-phospho-alpha-D-ribosyltransferase (rxn00915_c0), EC 2.4.2.22, 2.4.2.7, 2.4.2.8
   PRPP + Guanine => PPi + H+ + GMP  (cytosol)
   Genes: hpt or gpt

9. inosine-5'-phosphate:NADP+ oxidoreductase (aminating) (rxn00837_c0), EC 1.6.6.8, 1.7.1.7
   NADPH + 2 H+ + GMP => NADP + NH3 + IMP  (cytosol)
   Genes: C813_RS42030

10. IMP:L-aspartate ligase (GDP-forming) (rxn00838_c0), EC 6.3.4.4
   GTP + L-Aspartate + IMP => Phosphate + GDP + 2 H+ + Adenylosuccinate  (cytosol)
   Genes: purA

11. N6-(1,2-dicarboxyethyl)AMP AMP-lyase (fumarate-forming) (rxn00800_c0), EC 4.3.2.2
   Adenylosuccinate <=> AMP + Fumarate  (cytosol)
   Genes: purB

12. 1-(5'-Phosphoribosyl)-5-amino-4-(N-succinocarboxamide)-imidazole AMP-lyase (rxn03136_c0), EC 4.3.2.2
   SAICAR <=> H+ + Fumarate + AICAR  (cytosol)
   Genes: purB

13. 10-Formyltetrahydrofolate:5'-phosphoribosyl-5-amino-4-imidazolecarboxamide formyltransferase (rxn03137_c0), EC 2.1.2.3
   10-Formyltetrahydrofolate + AICAR <=> Tetrahydrofolate + FAICAR  (cytosol)
   Genes: purH

14. 10-Formyltetrahydrofolate:5'-phosphoribosylglycinamide formyltransferase (rxn03004_c0), EC 2.1.2.2
   10-Formyltetrahydrofolate + GAR <=> H+ + Tetrahydrofolate + N-Formyl-GAR  (cytosol)
   Genes: purN

15. 5'-Phosphoribosylformylglycinamide:L-glutamine amido-ligase (ADP-forming) (rxn03084_c0), EC 6.3.5.3
   H2O + ATP + L-Glutamine + N-Formyl-GAR => ADP + Phosphate + L-Glutamate + H+ + 5'-Phosphoribosylformylglycinamidine  (cytosol)
   Genes: purL

16. 2-(Formamido)-N1-(5-phosphoribosyl)acetamidine cyclo-ligase (ADP-forming) (rxn02937_c0), EC 6.3.3.1
   ATP + 5'-Phosphoribosylformylglycinamidine <=> ADP + Phosphate + H+ + AIR  (cytosol)
   Genes: purM

17. IMP 1,2-hydrolase (decyclizing) (rxn00832_c0), EC 2.1.2.3, 3.5.4.10
   H2O + IMP <=> FAICAR  (cytosol)
   Genes: purH

18. Inosine 5'-monophosphate phosphohydrolase (rxn00831_c0), EC 3.1.3.5, 3.1.3.99
   H2O + IMP => Phosphate + Inosine  (cytosol)
   Genes: ushA

19. inosine:phosphate alpha-D-ribosyltransferase (rxn01358_c0), EC 2.4.2.1, 2.4.2.15
   Phosphate + Inosine <=> HYXN + Ribose 1-phosphate  (cytosol)
   Genes: C813_RS36310 and deoD

20. IMP:diphosphate phospho-D-ribosyltransferase (rxn00836_c0), EC 2.4.2.8
   PRPP + HYXN => PPi + H+ + IMP  (cytosol)
   Genes: hpt

21. IMP:NAD+ oxidoreductase (rxn00834_c0), EC 1.1.1.205
   H2O + NAD + IMP <=> NADH + H+ + XMP  (cytosol)
   Genes: guaB

22. Xanthosine-5'-phosphate:L-glutamine amido-ligase (AMP-forming) (rxn00917_c0), EC 6.3.5.2
   H2O + ATP + L-Glutamine + XMP => PPi + AMP + L-Glutamate + 3 H+ + GMP  (cytosol)
   Genes: guaA and C813_RS25830

23. Guanosine 5'-monophosphate phosphohydrolase (rxn00913_c0), EC 3.1.3.5
   H2O + GMP => Phosphate + Guanosine  (cytosol)
   Genes: ushA

24. ATP:guanosine 5'-phosphotransferase (rxn00914_c0), EC 2.7.1.73
   ATP + Guanosine <=> ADP + H+ + GMP  (cytosol)
   Genes: C813_RS40380

25. ATP:GMP phosphotransferase (rxn00239_c0), EC 2.7.4.8
   ATP + H+ + GMP <=> ADP + GDP  (cytosol)
   Genes: gmk and phnN

26. Xanthosine 5'-phosphate phosphohydrolase (rxn01961_c0), EC 3.1.3.5
   H2O + XMP => Phosphate + Xanthosine  (cytosol)
   Genes: ushA

27. Xanthosine:orthophosphate ribosyltransferase (rxn01649_c0), EC 2.4.2.-, 2.4.2.1
   Phosphate + Xanthosine <=> XAN + Ribose 1-phosphate  (cytosol)
   Genes: C813_RS36310 and deoD

28. XMP:pyrophosphate phosphoribosyltransferase (rxn01544_c0), EC 2.4.2.22, 2.4.2.8
   PRPP + XAN => PPi + H+ + XMP  (cytosol)
   Genes: hpt or gpt

29. Adenosine:phosphate alpha-D-ribosyltransferase (rxn01138_c0), EC 2.4.2.1
   Phosphate + Adenosine <=> Adenine + Ribose 1-phosphate  (cytosol)
   Genes: C813_RS36310 and deoD

30. AMP:diphosphate phospho-D-ribosyltransferase (rxn00139_c0), EC 2.4.2.7, 2.4.2.8
   PRPP + Adenine => PPi + AMP + H+  (cytosol)
   Genes: apt

31. Deoxyadenosine:orthophosphate ribosyltransferase (rxn01859_c0), EC 2.4.2.1
   Phosphate + Deoxyadenosine <=> Adenine + deoxyribose-1-phosphate  (cytosol)
   Genes: C813_RS36310 and deoD

32. Deoxyguanosine:orthophosphate ribosyltransferase (rxn01446_c0), EC 2.4.2.1, 2.4.2.4
   Phosphate + Deoxyguanosine <=> Guanine + deoxyribose-1-phosphate  (cytosol)
   Genes: C813_RS36310 and deoD

33. Deoxyinosine:orthophosphate ribosyltransferase (rxn01985_c0), EC 2.4.2.1, 2.4.2.4
   Phosphate + Deoxyinosine <=> HYXN + deoxyribose-1-phosphate  (cytosol)
   Genes: C813_RS36310 and deoD

34. ATP:inosine 5'-phosphotransferase (rxn00835_c0), EC 2.7.1.73
   ATP + Inosine <=> ADP + H+ + IMP  (cytosol)
   Genes: C813_RS40380

35. 1-(5-Phospho-D-ribosyl)-5-amino-4-imidazolecarboxylate carboxy-lyase (rxn02938_c0), EC 4.1.1.21
   H+ + 5'-Phosphoribosyl-4-carboxy-5-aminoimidazole => CO2 + AIR  (cytosol)
   Genes: (purK and purE) or purK or purE

36. 2'-Deoxyguanosine 5'-monophosphate phosphohydrolase (rxn01445_c0), EC 3.1.3.5
   H2O + dGMP => Phosphate + Deoxyguanosine  (cytosol)
   Genes: ushA

37. 2'-Deoxyguanosine 5'-triphosphate:oxydized-thioredoxin 2'-oxidoreductase (rxn05234_c0), EC 1.17.4.2
   GTP + trdrd => H2O + dGTP + trdox  (cytosol)
   Genes: nrdD

38. ATP:dGDP phosphotransferase (rxn01353_c0), EC 2.7.4.6
   ATP + dGDP <=> ADP + dGTP  (cytosol)
   Genes: ndk

39. rxn04457 (rxn04457_c0)
   5-Hydroxy-2-oxo-4-ureido-2,5-dihydro-1H-imidazole-5-carboxylate => CO2 + (R)-Allantoin  (cytosol)

40. 5-phosphoribosylamine:diphosphate phospho-alpha-D-ribosyltransferase (glutamate-amidating) (rxn00790_c0), EC 2.4.2.14
   H2O + L-Glutamine + PRPP => PPi + L-Glutamate + H+ + 5-Phosphoribosylamine  (cytosol)
   Genes: purF

41. 5-Phospho-D-ribosylamine:glycine ligase (ADP-forming) (rxn02895_c0), EC 6.3.4.13
   ATP + Glycine + 5-Phosphoribosylamine => ADP + Phosphate + H+ + GAR  (cytosol)
   Genes: purD

42. ATP:GDP phosphotransferase (rxn00237_c0), EC 2.7.4.6
   ATP + GDP <=> ADP + GTP  (cytosol)
   Genes: ndk

43. Adenosine 5'-monophosphate phosphohydrolase (rxn00132_c0), EC 3.1.3.5
   H2O + AMP => Phosphate + Adenosine  (cytosol)
   Genes: ushA

44. Adenosine aminohydrolase (rxn01137_c0), EC 3.5.4.4
   H2O + H+ + Adenosine => NH3 + Inosine  (cytosol)
   Genes: add

45. P1,P4-bis(5'-adenosyl)-tetraphosphate nucleotidebisphosphohydrolase (rxn00095_c0), EC 3.6.1.41
   H2O + AppppA => 2 ADP  (cytosol)
   Genes: apaH

46. ATP:(d)GMP phosphotransferase (rxn01509_c0), EC 2.7.4.12, 2.7.4.8
   ATP + H+ + dGMP <=> ADP + dGDP  (cytosol)
   Genes: gmk and phnN

47. 1-(5-Phosphoribosyl)-5-amino-4-carboxyimidazole:L-aspartate ligase (ADP-forming) (rxn03147_c0), EC 6.3.2.6
   ATP + L-Aspartate + 5'-Phosphoribosyl-4-carboxy-5-aminoimidazole => ADP + Phosphate + H+ + SAICAR  (cytosol)
   Genes: purC

48. ATP:IDP phosphotransferase (rxn00515_c0), EC 2.7.4.6
   ATP + IDP <=> ADP + ITP  (cytosol)
   Genes: ndk

49. ADPribose ribophosphohydrolase (rxn00775_c0), EC 3.6.1.-, 3.6.1.13, 3.6.1.21
   H2O + ADPribose => AMP + 2 H+ + ribose-5-phosphate  (cytosol)
   Genes: C813_RS34785 and nudF

50. 2'-Deoxyadenosine 5'-diphosphate:oxidized-thioredoxin 2'-oxidoreductase (rxn05231_c0), EC 1.17.4.1
   ADP + trdrd => H2O + dADP + trdox  (cytosol)
   Genes: nrdB or (nrdE and nrdF and nrdI) or nrdA

51. ATP:dAMP phosphotransferase (rxn01127_c0), EC 2.7.4.11, 2.7.4.3
   ATP + H+ + dAMP <=> ADP + dADP  (cytosol)
   Genes: adk

52. ATP:dADP phosphotransferase (rxn00839_c0), EC 2.7.4.6
   ATP + dADP <=> ADP + dATP  (cytosol)
   Genes: ndk

53. ATP:sulfate adenylyltransferase (rxn00379_c0), EC 2.7.7.4
   ATP + Sulfate <=> PPi + APS  (cytosol)
   Genes: cysD or cysN

54. ATP:adenylylsulfate 3'-phosphotransferase (rxn00361_c0), EC 2.7.1.25
   ATP + APS <=> ADP + 3-phosphoadenylylsulfate + H+  (cytosol)
   Genes: cysC

55. ATP:GTP 3'-diphosphotransferase (rxn00303_c0), EC 2.7.6.5
   ATP + GTP <=> AMP + 2 H+ + Guanosine 5'-triphosphate,3'-diphosphate  (cytosol)
   Genes: relA or spoT

56. Guanosine 3'-diphosphate 5'-triphosphate 5'-phosphohydrolase (rxn02449_c0), EC 3.6.1.11, 3.6.1.40
   H2O + Guanosine 5'-triphosphate,3'-diphosphate => Phosphate + H+ + Guanosine 3',5'-bis(diphosphate)  (cytosol)
   Genes: gppA

57. guanosine-3',5'-bis(diphosphate) 3'-diphosphohydrolase (rxn00242_c0), EC 3.1.7.2
   H2O + Guanosine 3',5'-bis(diphosphate) => PPi + GDP  (cytosol)
   Genes: spoT and relA

58. ATP diphosphate-lyase (cyclizing; 3',5'-cyclic-AMP-forming) (rxn00065_c0), EC 4.6.1.1
   ATP => PPi + H+ + cAMP  (cytosol)
   Genes: (C813_RS26080 and cyaA) or (C813_RS26080 and cyaA)

59. 2',3'-Cyclic AMP 3'-nucleotidohydrolase (rxn02521_c0), EC 3.1.4.16
   H2O + 2',3'-Cyclic AMP => H+ + 3'-AMP  (cytosol)
   Genes: C813_RS43495

60. 2',3'-Cyclic GMP 3'-nucleotidohydrolase (rxn03483_c0), EC 3.1.4.16
   H2O + 2',3'-Cyclic GMP => H+ + Gp  (cytosol)
   Genes: C813_RS43495

61. 2'-Deoxyadenosine 5'-monophosphate phosphohydrolase (rxn01507_c0), EC 3.1.3.5
   H2O + dAMP => Phosphate + Deoxyadenosine  (cytosol)
   Genes: ushA

62. Deoxyadenosine aminohydrolase (rxn01858_c0), EC 3.5.4.4
   H2O + H+ + Deoxyadenosine => NH3 + Deoxyinosine  (cytosol)
   Genes: add

63. 2'-Deoxyguanosine 5'-diphosphate:oxidized-thioredoxin 2'-oxidoreductase (rxn05233_c0), EC 1.17.4.1
   GDP + trdrd => H2O + dGDP + trdox  (cytosol)
   Genes: nrdB or (nrdE and nrdF and nrdI) or nrdA

64. ATP:carbamate phosphotransferase (rxn00114_c0), EC 2.7.2.2
   ATP + CO2 + NH3 <=> ADP + 2 H+ + Carbamoylphosphate  (cytosol)
   Genes: arcC

65. 2'-Deoxyadenosine 5'-triphosphate:oxydized-thioredoxin 2'-oxidoreductase (rxn05232_c0), EC 1.17.4.2
   ATP + trdrd => H2O + dATP + trdox  (cytosol)
   Genes: nrdD